One subsystem of C_aerofaciens (behzadk/ParaGEM), a genome-scale metabolic model of an organism or community that the file does not name: 90 reactions and 33 genes.
The model file names no subsystems; reactions are grouped by the subsystem or pathway that their identifiers have in BiGG, VMH, KEGG or MetaCyc, so a group may be only a fragment of its pathway.

- Acetoacetyl-ACP + H+ + NADPH <=> (3R)-3-Hydroxyacyl-[acyl-carrier protein] + NADP+ in the cytosol. 3-oxoacyl-[acyl-carrier-protein] reductase (n-C4:0) (EC 1.1.1.100), encoded by EBA39130_1 or EBA39766_1 or EBA39930_1.
- (3R)-3-Hydroxyacyl-[acyl-carrier protein] => But-2-enoyl-[acyl-carrier protein] + H2O in the cytosol. 3-hydroxyacyl-[acyl-carrier-protein] dehydratase (n-C4:0) (EC 4.2.1.58), no gene assigned.
- But-2-enoyl-[acyl-carrier protein] + H+ + NADH => Butyryl-ACP (n-C4:0ACP) + NAD+ in the cytosol. Enoyl-[acyl-carrier-protein] reductase (NADH) (n-C4:0) (EC 2.3.1.-), encoded by EBA39928_1.
- Butyryl-ACP (n-C4:0ACP) + H+ + Malonyl-[acyl-carrier protein] => 3-Oxohexanoyl-[acyl-carrier protein] + Acyl carrier protein + CO2 in the cytosol. 3-oxoacyl-[acyl-carrier-protein] synthase (n-C6:0) (EC 2.3.1.86), encoded by EBA39926_1 or EBA39931_1.
- 3-Oxohexanoyl-[acyl-carrier protein] + H+ + NADPH <=> (R)-3-Hydroxyhexanoyl-[acyl-carrier protein] + NADP+ in the cytosol. 3-oxoacyl-[acyl-carrier-protein] reductase (n-C6:0) (EC 2.3.1.86), encoded by EBA39130_1 or EBA39766_1 or EBA39930_1.
- (R)-3-Hydroxyhexanoyl-[acyl-carrier protein] => H2O + Trans-Hex-2-enoyl-[acyl-carrier protein] in the cytosol. 3-hydroxyacyl-[acyl-carrier-protein] dehydratase (n-C6:0) (EC 4.2.1.59), no gene assigned.
- H+ + NADH + Trans-Hex-2-enoyl-[acyl-carrier protein] => Hexanoyl-ACP (n-C6:0ACP) + NAD+ in the cytosol. Enoyl-[acyl-carrier-protein] reductase (NADH) (n-C6:0) (EC 2.3.1.-), encoded by EBA39928_1.
- H+ + Hexanoyl-ACP (n-C6:0ACP) + Malonyl-[acyl-carrier protein] => 3-Oxooctanoyl-[acyl-carrier protein] + Acyl carrier protein + CO2 in the cytosol. 3-oxoacyl-[acyl-carrier-protein] synthase (n-C8:0) (EC 2.3.1.86), encoded by EBA39926_1 or EBA39931_1.
- 3-Oxooctanoyl-[acyl-carrier protein] + H+ + NADPH <=> (R)-3-Hydroxyoctanoyl-[acyl-carrier protein] + NADP+ in the cytosol. 3-oxoacyl-[acyl-carrier-protein] reductase (n-C8:0) (EC 2.3.1.86), encoded by EBA39130_1 or EBA39766_1 or EBA39930_1.
- (R)-3-Hydroxyoctanoyl-[acyl-carrier protein] => H2O + Trans-Oct-2-enoyl-[acyl-carrier protein] in the cytosol. 3-hydroxyacyl-[acyl-carrier-protein] dehydratase (n-C8:0) (EC 4.2.1.59), no gene assigned.
- H+ + NADH + Trans-Oct-2-enoyl-[acyl-carrier protein] => NAD+ + Octanoyl-ACP (n-C8:0ACP) in the cytosol. Enoyl-[acyl-carrier-protein] reductase (NADH) (n-C8:0) (EC 2.3.1.-), encoded by EBA39928_1.
- H+ + Malonyl-[acyl-carrier protein] + Octanoyl-ACP (n-C8:0ACP) => 3-Oxodecanoyl-[acyl-carrier protein] + Acyl carrier protein + CO2 in the cytosol. 3-oxoacyl-[acyl-carrier-protein] synthase (n-C10:0) (EC 2.3.1.86), encoded by EBA39926_1 or EBA39931_1.
- 3-Oxodecanoyl-[acyl-carrier protein] + H+ + NADPH <=> (R)-3-Hydroxydecanoyl-[acyl-carrier protein] + NADP+ in the cytosol. 3-oxoacyl-[acyl-carrier-protein] reductase (n-C10:0) (EC 2.3.1.86), encoded by EBA39130_1 or EBA39766_1 or EBA39930_1.
- (R)-3-Hydroxydecanoyl-[acyl-carrier protein] => H2O + Trans-Dec-2-enoyl-[acyl-carrier protein] in the cytosol. 3-hydroxyacyl-[acyl-carrier-protein] dehydratase (n-C10:0) (EC 4.2.1.59), no gene assigned.
- H+ + NADH + Trans-Dec-2-enoyl-[acyl-carrier protein] => Decanoyl-ACP (n-C10:0ACP) + NAD+ in the cytosol. Enoyl-[acyl-carrier-protein] reductase (NADH) (n-C10:0) (EC 2.3.1.-), encoded by EBA39928_1.
- Decanoyl-ACP (n-C10:0ACP) + H+ + Malonyl-[acyl-carrier protein] => 3-Oxododecanoyl-[acyl-carrier protein] + Acyl carrier protein + CO2 in the cytosol. 3-oxoacyl-[acyl-carrier-protein] synthase (n-C12:0) (EC 2.3.1.86), encoded by EBA39926_1 or EBA39931_1.
- 3-Oxododecanoyl-[acyl-carrier protein] + H+ + NADPH <=> (R)-3-Hydroxydodecanoyl-[acyl-carrier protein] + NADP+ in the cytosol. 3-oxoacyl-[acyl-carrier-protein] reductase (n-C12:0) (EC 2.3.1.86), encoded by EBA39130_1 or EBA39766_1 or EBA39930_1.
- (R)-3-Hydroxydodecanoyl-[acyl-carrier protein] => H2O + Trans-Dodec-2-enoyl-[acyl-carrier protein] in the cytosol. 3-hydroxyacyl-[acyl-carrier-protein] dehydratase (n-C12:0) (EC 4.2.1.59), no gene assigned.
- H+ + NADH + Trans-Dodec-2-enoyl-[acyl-carrier protein] => Dodecanoyl-ACP (n-C12:0ACP) + NAD+ in the cytosol. Enoyl-[acyl-carrier-protein] reductase (NADH) (n-C12:0) (EC 2.3.1.-), encoded by EBA39928_1.
- Dodecanoyl-ACP (n-C12:0ACP) + H+ + Malonyl-[acyl-carrier protein] => 3-Oxotetradecanoyl-[acyl-carrier protein] + Acyl carrier protein + CO2 in the cytosol. 3-oxoacyl-[acyl-carrier-protein] synthase (n-C14:0) (EC 2.3.1.86), encoded by EBA39926_1 or EBA39931_1.
- 3-Oxotetradecanoyl-[acyl-carrier protein] + H+ + NADPH <=> (R)-3-Hydroxytetradecanoyl-[acyl-carrier protein] + NADP+ in the cytosol. 3-oxoacyl-[acyl-carrier-protein] reductase (n-C14:0) (EC 2.3.1.86), encoded by EBA39130_1 or EBA39766_1 or EBA39930_1.
- (R)-3-Hydroxytetradecanoyl-[acyl-carrier protein] => H2O + Trans-Tetradec-2-enoyl-[acyl-carrier protein] in the cytosol. 3-hydroxyacyl-[acyl-carrier-protein] dehydratase (n-C14:0) (EC 4.2.1.59), no gene assigned.
- H+ + NADH + Trans-Tetradec-2-enoyl-[acyl-carrier protein] => Myristoyl-ACP (n-C14:0ACP) + NAD+ in the cytosol. Enoyl-[acyl-carrier-protein] reductase (NADH) (n-C14:0) (EC 2.3.1.-), encoded by EBA39928_1.
- H+ + Malonyl-[acyl-carrier protein] + Myristoyl-ACP (n-C14:0ACP) => 3-Oxohexadecanoyl-[acyl-carrier protein] + Acyl carrier protein + CO2 in the cytosol. 3-oxoacyl-[acyl-carrier-protein] synthase (n-C16:0) (EC 2.3.1.86), encoded by EBA39926_1 or EBA39931_1.
- 3-Oxohexadecanoyl-[acyl-carrier protein] + H+ + NADPH <=> R-3-hydroxypalmitoyl-[acyl-carrier protein] + NADP+ in the cytosol. 3-oxoacyl-[acyl-carrier-protein] reductase (n-C16:0) (EC 2.3.1.86), encoded by EBA39130_1 or EBA39766_1 or EBA39930_1.
- R-3-hydroxypalmitoyl-[acyl-carrier protein] => H2O + Trans-Hexadec-2-enoyl-[acyl-carrier protein] in the cytosol. 3-hydroxyacyl-[acyl-carrier-protein] dehydratase (n-C16:0) (EC 4.2.1.59), no gene assigned.
- H+ + NADH + Trans-Hexadec-2-enoyl-[acyl-carrier protein] => NAD+ + Palmitoyl-ACP (n-C16:0ACP) in the cytosol. Enoyl-[acyl-carrier-protein] reductase (NADH) (n-C16:0) (EC 1.3.1.9), encoded by EBA39928_1.
- H+ + Malonyl-[acyl-carrier protein] + Palmitoyl-ACP (n-C16:0ACP) => 3-Oxooctadecanoyl-[acyl-carrier protein] + Acyl carrier protein + CO2 in the cytosol. 3-oxoacyl-[acyl-carrier-protein] synthase (n-C18:0) (EC 2.3.1.41), encoded by EBA39926_1 or EBA39931_1.
- 3-Oxooctadecanoyl-[acyl-carrier protein] + H+ + NADPH <=> (R)-3-Hydroxyoctadecanoyl-[acyl-carrier protein] + NADP+ in the cytosol. 3-oxoacyl-[acyl-carrier-protein] reductase (n-C18:0) (EC 1.1.1.100), encoded by EBA39130_1 or EBA39766_1 or EBA39930_1.
- (R)-3-Hydroxyoctadecanoyl-[acyl-carrier protein] => H2O + Trans-octadec-2-enoyl-[acyl-carrier protein] in the cytosol. 3-hydroxyacyl-[acyl-carrier-protein] dehydratase (n-C18:0) (EC 4.2.1.61), no gene assigned.
- H+ + NADH + Trans-octadec-2-enoyl-[acyl-carrier protein] => NAD+ + Octadecanoyl-ACP (n-C18:0ACP) in the cytosol. Enoyl-[acyl-carrier-protein] reductase (NADH) (n-C18:0) (EC 1.3.1.9), encoded by EBA39928_1.
- Acyl carrier protein + ATP + Tetradecenoate (n-C14:1) => AMP + Diphosphate + Cis-tetradec-7-enoyl-[acyl-carrier protein] (n-C14:1) in the cytosol. Acyl-[acyl-carrier-protein] synthetase  (n-C14:1) (EC 6.2.1.20), no gene assigned.
- H+ + Malonyl-[acyl-carrier protein] + Cis-tetradec-7-enoyl-[acyl-carrier protein] (n-C14:1) => 3-oxo-cis-palm-9-eoyl-[acyl-carrier protein] + Acyl carrier protein + CO2 in the cytosol. 3-oxoacyl-[acyl-carrier-protein] synthase (n-C16:1) (EC 2.3.1.41), encoded by EBA39926_1 or EBA39931_1.
- 3-oxo-cis-palm-9-eoyl-[acyl-carrier protein] + H+ + NADPH => (R)-3-hydroxy-cis-palm-9-eoyl-[acyl-carrier protein] + NADP+ in the cytosol. 3-oxoacyl-[acyl-carrier-protein] reductase (n-C16:1) (EC 1.1.1.100), encoded by EBA39130_1 or EBA39766_1 or EBA39930_1.
- (R)-3-hydroxy-cis-palm-9-eoyl-[acyl-carrier protein] => H2O + Trans-3-cis-9-palmitoleoyl-[acyl-carrier protein] in the cytosol. 3-hydroxyacyl-[acyl-carrier-protein] dehydratase (n-C16:1) (EC 4.2.1.61), no gene assigned.
- H+ + NADH + Trans-3-cis-9-palmitoleoyl-[acyl-carrier protein] => Cis-hexadec-9-enoyl-[acyl-carrier protein] (n-C16:1) + NAD+ in the cytosol. Enoyl-[acyl-carrier-protein] reductase (NADH) (n-C16:1) (EC 1.3.1.9), encoded by EBA39928_1.
- H+ + Cis-hexadec-9-enoyl-[acyl-carrier protein] (n-C16:1) + Malonyl-[acyl-carrier protein] => 3-oxo-cis-vacc-11-enoyl-[acyl-carrier protein] + Acyl carrier protein + CO2 in the cytosol. 3-oxoacyl-[acyl-carrier-protein] synthase (n-C18:1) (EC 2.3.1.179), encoded by EBA39926_1 or EBA39931_1.
- 3-oxo-cis-vacc-11-enoyl-[acyl-carrier protein] + H+ + NADPH => (R)-3-hydroxy-cis-vacc-11-enoyl-[acyl-carrier protein] + NADP+ in the cytosol. 3-oxoacyl-[acyl-carrier-protein] reductase (n-C18:1) (EC 1.1.1.100), encoded by EBA39130_1 or EBA39766_1 or EBA39930_1.
- (R)-3-hydroxy-cis-vacc-11-enoyl-[acyl-carrier protein] => H2O + Trans-3-cis-11-vacceoyl-[acyl-carrier protein] in the cytosol. 3-hydroxyacyl-[acyl-carrier-protein] dehydratase (n-C18:1) (EC 4.2.1.61), no gene assigned.
- H+ + NADH + Trans-3-cis-11-vacceoyl-[acyl-carrier protein] => NAD+ + Cis-octadec-11-enoyl-[acyl-carrier protein] (n-C18:1) in the cytosol. Enoyl-[acyl-carrier-protein] reductase (NADH) (n-C18:1) (EC 1.3.1.9), encoded by EBA39928_1.
- Acyl carrier protein + ATP + Hexadecenoate (n-C16:1) => AMP + Cis-hexadec-9-enoyl-[acyl-carrier protein] (n-C16:1) + Diphosphate in the cytosol. Acyl-[acyl-carrier-protein] synthetase  (n-C16:1), no gene assigned.
- Acyl carrier protein + ATP + Octadecenoate (n-C18:1) => AMP + Cis-octadec-11-enoyl-[acyl-carrier protein] (n-C18:1) + Diphosphate in the cytosol. Acyl-[acyl-carrier-protein] synthetase  (n-C18:1), no gene assigned.
- Trans-Dec-2-enoyl-[acyl-carrier protein] <=> Cis-dec-3-enoyl-[acyl-carrier protein] (n-C10:1) in the cytosol. Trans-2-decenoyl-ACP isomerase, no gene assigned.
- Cis-dec-3-enoyl-[acyl-carrier protein] (n-C10:1) + H+ + Malonyl-[acyl-carrier protein] => 3-oxo-cis-dodec-5-enoyl-[acyl-carrier protein] + Acyl carrier protein + CO2 in the cytosol. 3-oxoacyl-[acyl-carrier-protein] synthase (n-C12:1) (EC 2.3.1.41), encoded by EBA39926_1 or EBA39931_1.
- 3-oxo-cis-dodec-5-enoyl-[acyl-carrier protein] + H+ + NADPH => (R)-3-hydroxy-cis-dodec-5-enoyl-[acyl-carrier protein] + NADP+ in the cytosol. 3-oxoacyl-[acyl-carrier-protein] reductase (n-C12:1) (EC 1.1.1.100), encoded by EBA39130_1 or EBA39766_1 or EBA39930_1.
- (R)-3-hydroxy-cis-dodec-5-enoyl-[acyl-carrier protein] => H2O + Trans-3-cis-5-dodecenoyl-[acyl-carrier protein] in the cytosol. 3-hydroxyacyl-[acyl-carrier-protein] dehydratase (n-C12:1) (EC 4.2.1.61), no gene assigned.
- H+ + NADH + Trans-3-cis-5-dodecenoyl-[acyl-carrier protein] => Cis-dodec-5-enoyl-[acyl-carrier protein] (n-C12:1) + NAD+ in the cytosol. Enoyl-[acyl-carrier-protein] reductase (NADH) (n-C12:1) (EC 1.3.1.9), encoded by EBA39928_1.
- Cis-dodec-5-enoyl-[acyl-carrier protein] (n-C12:1) + H+ + Malonyl-[acyl-carrier protein] => 3-oxo-cis-myristol-7-eoyl-[acyl-carrier protein] + Acyl carrier protein + CO2 in the cytosol. 3-oxoacyl-[acyl-carrier-protein] synthase (n-C14:1) (EC 2.3.1.41), encoded by EBA39926_1 or EBA39931_1.
- 3-oxo-cis-myristol-7-eoyl-[acyl-carrier protein] + H+ + NADPH => (R)-3-hydroxy-cis-myristol-7-eoyl-[acyl-carrier protein] + NADP+ in the cytosol. 3-oxoacyl-[acyl-carrier-protein] reductase (n-C14:1) (EC 1.1.1.100), encoded by EBA39130_1 or EBA39766_1 or EBA39930_1.
- (R)-3-hydroxy-cis-myristol-7-eoyl-[acyl-carrier protein] => H2O + Trans-3-cis-7-myristoleoyl-[acyl-carrier protein] in the cytosol. 3-hydroxyacyl-[acyl-carrier-protein] dehydratase (n-C14:1) (EC 4.2.1.61), no gene assigned.
- H+ + NADH + Trans-3-cis-7-myristoleoyl-[acyl-carrier protein] => NAD+ + Cis-tetradec-7-enoyl-[acyl-carrier protein] (n-C14:1) in the cytosol. Enoyl-[acyl-carrier-protein] reductase (NADH) (n-C14:1) (EC 1.3.1.9), encoded by EBA39928_1.
- 2 D-Alanine + ATP <=> ADP + D-Alanyl-D-alanine + H+ + Phosphate in the cytosol. D-alanine-D-alanine ligase (reversible) (EC 6.3.2.4), encoded by EBA38616_1.
- D-Alanyl-D-alanine + ATP + UDP-N-acetylmuramoyl-L-alanyl-D-gamma-glutamyl-meso-2,6-diaminopimelate => ADP + H+ + Phosphate + UDP-N-acetylmuramoyl-L-alanyl-D-glutamyl-meso-2,6-diaminopimeloyl-D-alanyl-D-alanine in the cytosol. UDP-N-acetylmuramoyl-L-alanyl-D-glutamyl-meso-2,6-diaminopimeloyl-D-alanyl-D-alanine synthetase (EC 6.3.2.10), encoded by EBA40668_1.
- Undecaprenyl phosphate + UDP-N-acetylmuramoyl-L-alanyl-D-glutamyl-meso-2,6-diaminopimeloyl-D-alanyl-D-alanine => Undecaprenyl-diphospho-N-acetylmuramoyl-L-alanyl-D-glutamyl-meso-2,6-diaminopimeloyl-D-alanyl-D-alanine + UMP in the cytosol. Phospho-N-acetylmuramoyl-pentapeptide-transferase (meso-2,6-diaminopimelate) (EC 2.7.8.13), encoded by EBA40667_1.
- UDP-N-acetyl-D-glucosamine + Undecaprenyl-diphospho-N-acetylmuramoyl-L-alanyl-D-glutamyl-meso-2,6-diaminopimeloyl-D-alanyl-D-alanine => H+ + Undecaprenyl-diphospho-N-acetylmuramoyl-(N-acetylglucosamine)-L-ala-D-glu-meso-2,6-diaminopimeloyl-D-ala-D-ala + UDP in the cytosol. UDP-N-acetylglucosamine-N-acetylmuramyl-(pentapeptide)pyrophosphoryl-undecaprenol N-acetylglucosamine transferase (EC 2.4.1.227), encoded by EBA38798_1 or EBA40664_1.
- Undecaprenyl-diphospho-N-acetylmuramoyl-(N-acetylglucosamine)-L-ala-D-glu-meso-2,6-diaminopimeloyl-D-ala-D-ala [cytosol] <=> Undecaprenyl-diphospho-N-acetylmuramoyl-(N-acetylglucosamine)-L-ala-D-glu-meso-2,6-diaminopimeloyl-D-ala-D-ala [extracellular space]. PBP substrate translocator, no gene assigned.
- ATP [cytosol] + CoA [cytosol] + H+ [periplasm] + Tetradecanoate (n-C14:0) [periplasm] => AMP [cytosol] + H+ [cytosol] + Diphosphate [cytosol] + Tetradecanoyl-CoA (n-C14:0CoA) [cytosol]. Fatty-acid-CoA ligase (tetradecanoate transport via vectoral Co-A coupling), no gene assigned.
- ATP [cytosol] + CoA [cytosol] + H+ [periplasm] + Tetradecenoate (n-C14:1) [periplasm] => AMP [cytosol] + H+ [cytosol] + Diphosphate [cytosol] + Tetradecenoyl-CoA (n-C14:1CoA) [cytosol]. Fatty-acid-CoA ligase (tetradecenoate transport via vectoral Co-A coupling), no gene assigned.
- H2O + Tetradecenoyl-CoA (n-C14:1CoA) => CoA + H+ + Tetradecenoate (n-C14:1) in the cytosol. Fatty-acid-CoA thioesterase (tetradecenoate), no gene assigned.
- ATP [cytosol] + CoA [cytosol] + H+ [periplasm] + Hexadecenoate (n-C16:1) [periplasm] => AMP [cytosol] + H+ [cytosol] + Hexadecenoyl-CoA (n-C16:1CoA) [cytosol] + Diphosphate [cytosol]. Fatty-acid-CoA ligase (hexadecenoate transport via vectoral Co-A coupling), no gene assigned.
- H2O + Hexadecenoyl-CoA (n-C16:1CoA) => CoA + H+ + Hexadecenoate (n-C16:1) in the cytosol. Fatty-acid-CoA thioesterase (hexadecenoate), no gene assigned.
- Acetyl-CoA + D-Glucosamine 1-phosphate => N-Acetyl-D-glucosamine 1-phosphate + CoA + H+ in the cytosol. Glucosamine-1-phosphate N-acetyltransferase (EC 2.3.1.157), encoded by EBA39009_1.
- N-Acetyl-D-glucosamine 1-phosphate + H+ + UTP => Diphosphate + UDP-N-acetyl-D-glucosamine in the cytosol. UDP-N-acetylglucosamine diphosphorylase (EC 2.7.7.23), encoded by EBA39009_1.
- UDP-N-acetyl-D-glucosamine <=> UDP-N-acetyl-D-mannosamine in the cytosol. UDP-N-acetylglucosamine 2-epimerase (EC 5.1.3.14), no gene assigned.
- Phosphoenolpyruvate + UDP-N-acetyl-D-glucosamine => Phosphate + UDP-N-acetyl-3-O-(1-carboxyvinyl)-D-glucosamine in the cytosol. UDP-N-acetylglucosamine 1-carboxyvinyltransferase (EC 2.5.1.7), encoded by EBA39180_1.
- H+ + NADPH + UDP-N-acetyl-3-O-(1-carboxyvinyl)-D-glucosamine => NADP+ + UDP-N-acetylmuramate in the cytosol. UDP-N-acetylenolpyruvoylglucosamine reductase (EC 1.3.1.98), encoded by EBA38872_1 or EBA40662_1.
- L-Alanine + ATP + UDP-N-acetylmuramate => ADP + H+ + Phosphate + UDP-N-acetylmuramoyl-L-alanine in the cytosol. UDP-N-acetylmuramoyl-L-alanine synthetase (EC 6.3.2.8), encoded by EBA40663_1.
- ATP + D-Glutamate + UDP-N-acetylmuramoyl-L-alanine => ADP + H+ + Phosphate + UDP-N-acetylmuramoyl-L-alanyl-D-glutamate in the cytosol. UDP-N-acetylmuramoyl-L-alanyl-D-glutamate synthetase (EC 6.3.2.9), encoded by EBA40666_1.
- Meso-2,6-Diaminoheptanedioate + ATP + UDP-N-acetylmuramoyl-L-alanyl-D-glutamate => ADP + H+ + Phosphate + UDP-N-acetylmuramoyl-L-alanyl-D-gamma-glutamyl-meso-2,6-diaminopimelate in the cytosol. UDP-N-acetylmuramoyl-L-alanyl-D-glutamyl-meso-2,6-diaminopimelate synthetase (EC 6.3.2.13), encoded by EBA39859_1 or EBA40211_1.
- CTP + D-Glucose 1-phosphate + H+ <=> Diphosphate + CDP-glucose in the cytosol. Alpha-D-glucose cytidylyltransferase (EC 2.7.7.33), no gene assigned.
- CDP-glucose => H2O + CDP-4-dehydro-6-deoxy-D-glucose in the cytosol. CDP glucose 4 6 dehydratase (EC 4.2.1.45), no gene assigned.
- H+ + NADH + CDP-4-dehydro-6-deoxy-D-glucose => H2O + NAD+ + CDP-4-dehydro-3-6-dideoxy-D-glucose in the cytosol. CDP 4 dehydro 6 deoxyglucose reductase, no gene assigned.
- H+ + NADH + CDP-4-dehydro-3-6-dideoxy-D-glucose => NAD+ + CDP-abequose in the cytosol. CDP abequose synthase, no gene assigned.
- DTTP + D-Glucose 1-phosphate + H+ => DTDPglucose + Diphosphate in the cytosol. Glucose-1-phosphate thymidylyltransferase (EC 2.7.7.24), encoded by EBA38591_1 or EBA38676_1.
- DTDPglucose => DTDP-4-dehydro-6-deoxy-D-glucose + H2O in the cytosol. DTDPglucose 4,6-dehydratase (EC 4.2.1.46), encoded by EBA38594_1 or EBA38677_1.
- DTDP-4-dehydro-6-deoxy-D-glucose => DTDP-4-dehydro-6-deoxy-L-mannose in the cytosol. DTDP-4-dehydrorhamnose 3,5-epimerase (EC 5.1.3.13), no gene assigned.
- DTDP-4-dehydro-6-deoxy-L-mannose + H+ + NADPH => DTDP-L-rhamnose + NADP+ in the cytosol. DTDP-4-dehydrorhamnose reductase (EC 1.1.1.133), encoded by EBA38595_1.
- D-Glucose 1-phosphate + H+ + UTP => Diphosphate + UDPglucose in the cytosol. UTP-glucose-1-phosphate uridylyltransferase (irreversible) (EC 2.7.7.9), encoded by EBA39913_1.
- H2O + 2 NAD+ + UDPglucose => 3 H+ + 2 NADH + UDP-D-glucuronate in the cytosol. UDPglucose 6-dehydrogenase (EC 1.1.1.22), encoded by EBA40338_1.
- D-Fructose 6-phosphate + L-Glutamine => D-Glucosamine 6-phosphate + L-Glutamate in the cytosol. Glutamine-fructose-6-phosphate transaminase (EC 2.6.1.16), encoded by EBA39090_1 or EBA39611_1.
- D-Glucosamine 1-phosphate <=> D-Glucosamine 6-phosphate in the cytosol. Phosphoglucosamine mutase (EC 5.4.2.10), encoded by EBA39588_1 or EBA40225_1.
- D-Glutamate <=> L-Glutamate in the cytosol. Glutamate racemase (EC 5.1.1.3), encoded by EBA39861_1.
- GDP + H+ + D-Mannose 1-phosphate => GDP-D-mannose + Phosphate in the cytosol. Mannose-1-phosphate guanylyltransferase (GDP) (EC 2.7.7.22), no gene assigned.
- H2O + Two disacharide linked murein units, pentapeptide crosslinked tetrapeptide (A2pm->D-ala) (middle of chain) => D-Alanine + Two disacharide linked murein units, tetrapeptide corsslinked tetrapeptide (A2pm->D-ala) (middle of chain) in the extracellular space. Murein D,D-carboxypeptidase (murein5px4p) (periplasm) (EC 3.4.16.4), encoded by EBA40335_1.
- H2O + Three disacharide linked murein units (pentapeptide crosslinked tetrapeptide (A2pm->D-ala) tetrapeptide corsslinked tetrapeptide (A2pm->D-ala)) (middle of chain) => D-Alanine + Three disacharide linked murein units (tetrapeptide crosslinked tetrapeptide (A2pm->D-ala) & tetrapeptide corsslinked tetrapeptide (A2pm->D-ala)) (middle of chain) in the extracellular space. Murein D,D-carboxypeptidase (murein5px4px4p) (periplasm) (EC 3.4.16.4), encoded by EBA40335_1.
- H2O + Two linked disacharide pentapeptide murein units (uncrosslinked, middle of chain) => D-Alanine + Two linked disacharide pentapeptide and tetrapeptide murein units (uncrosslinked, middle of chain) in the extracellular space. Murein D,D-carboxypeptidase (murein5p5p) (periplasm) (EC 3.4.16.4), encoded by EBA40335_1.
- H2O + Two linked disacharide pentapeptide and tetrapeptide murein units (uncrosslinked, middle of chain) => D-Alanine + Two linked disacharide tetrapeptide murein units (uncrosslinked, middle of chain) in the extracellular space. Murein D,D-carboxypeptidase (murein5p4p) (periplasm) (EC 3.4.16.4), encoded by EBA40335_1.
- H2O + Two linked disacharide pentapeptide and tripeptide murein units (uncrosslinked, middle of chain) => D-Alanine + Two linked disacharide tetrapeptide and tripeptide murein units (uncrosslinked, middle of chain) in the extracellular space. Murein D,D-carboxypeptidase (murein5p3p) (periplasm) (EC 3.4.16.4), encoded by EBA40335_1.
- Acetyl-CoA + Undecaprenyl diphosphate galactose-rhamnose-mannose-abequose => CoA + Undecaprenyl diphosphate galactose-rhamnose-mannose-abequose-acetyl in the cytosol. O-antigen Acetyl-Transferase, no gene assigned.
- H2O + Undecaprenyl diphosphate => H+ + Phosphate + Undecaprenyl phosphate in the cytosol. Undecaprenyl-diphosphatase, encoded by EBA38920_1.

Genes: EBA39130_1, EBA39766_1, EBA39930_1, EBA39926_1, EBA39931_1, EBA38616_1, EBA39928_1, EBA39009_1, EBA38591_1, EBA38676_1, EBA39913_1, EBA39090_1, EBA39611_1, EBA39861_1, EBA40335_1, EBA40667_1, EBA39588_1, EBA40225_1, EBA38595_1, EBA38594_1, EBA38677_1, EBA39859_1, EBA40211_1, EBA39180_1, EBA38798_1, EBA40664_1, EBA40666_1, EBA40663_1, EBA38872_1, EBA40662_1, EBA38920_1, EBA40338_1, EBA40668_1

Subsystem: Cell Envelope Biosynthesis